Transport, periplasmatic in Escherichia coli PA13 (part 5 of 5)
Subsystem of AGORA2 Escherichia coli PA13, a genome-scale metabolic model of Escherichia coli PA13, version 2.01. It holds 1132 reactions.

918. beta-glucuronidase reaction product export SKF 104557  (N-Despropyl Ropinirole), periplasmatic
   SKF 104557 (N-Despropyl Ropinirole) [cytosol] → SKF 104557 (N-Despropyl Ropinirole) [periplasm]

919. SKF 104557  (N-Despropyl Ropinirole) diffusion extracellular to periplasm
   SKF 104557 (N-Despropyl Ropinirole) [extracellular space] ⇌ SKF 104557 (N-Despropyl Ropinirole) [periplasm]

920. SKF 96990 Glucuronide diffusion extracellular to periplasm
   SKF 96990 Glucuronide [extracellular space] ⇌ SKF 96990 Glucuronide [periplasm]

921. Glucuronate transport in via proton symport SKF 96990 Glucuronide, periplasmatic
   H+ [periplasm] + SKF 96990 Glucuronide [periplasm] → H+ [cytosol] + SKF 96990 Glucuronide [cytosol]

922. beta-glucuronidase reaction product export SKF 96990, periplasmatic
   SKF 96990 [cytosol] → SKF 96990 [periplasm]

923. SKF 96990 diffusion extracellular to periplasm
   SKF 96990 [extracellular space] ⇌ SKF 96990 [periplasm]

924. SKF 89124 Glucuronide diffusion extracellular to periplasm
   SKF 89124 Glucuronide [extracellular space] ⇌ SKF 89124 Glucuronide [periplasm]

925. Glucuronate transport in via proton symport SKF 89124 Glucuronide, periplasmatic
   H+ [periplasm] + SKF 89124 Glucuronide [periplasm] → H+ [cytosol] + SKF 89124 Glucuronide [cytosol]

926. beta-glucuronidase reaction product export Hydroxy Ropinirole, periplasmatic
   Hydroxy Ropinirole [cytosol] → Hydroxy Ropinirole [periplasm]

927. Hydroxy Ropinirole diffusion extracellular to periplasm
   Hydroxy Ropinirole [extracellular space] ⇌ Hydroxy Ropinirole [periplasm]

928. rosuvastatin-glucuronide diffusion extracellular to periplasm
   rosuvastatin-glucuronide [extracellular space] ⇌ rosuvastatin-glucuronide [periplasm]

929. Glucuronate transport in via proton symport rosuvastatin-glucuronide, periplasmatic
   H+ [periplasm] + rosuvastatin-glucuronide [periplasm] → H+ [cytosol] + rosuvastatin-glucuronide [cytosol]

930. beta-glucuronidase reaction product export rosuvastatin, periplasmatic
   rosuvastatin [cytosol] → rosuvastatin [periplasm]

931. rosuvastatin diffusion extracellular to periplasm
   rosuvastatin [extracellular space] ⇌ rosuvastatin [periplasm]

932. R-6-Hydroxywarfarin Glucuronate diffusion extracellular to periplasm
   R-6-Hydroxywarfarin Glucuronate [extracellular space] ⇌ R-6-Hydroxywarfarin Glucuronate [periplasm]

933. Glucuronate transport in via proton symport R-6-Hydroxywarfarin Glucuronate, periplasmatic
   R-6-Hydroxywarfarin Glucuronate [periplasm] + H+ [periplasm] → R-6-Hydroxywarfarin Glucuronate [cytosol] + H+ [cytosol]

934. beta-glucuronidase reaction product export R-6-Hydroxywarfarin, periplasmatic
   R-6-Hydroxywarfarin [cytosol] → R-6-Hydroxywarfarin [periplasm]

935. R-6-Hydroxywarfarin diffusion extracellular to periplasm
   R-6-Hydroxywarfarin [extracellular space] ⇌ R-6-Hydroxywarfarin [periplasm]

936. R-7-Hydroxy Warfarin Glucuronate diffusion extracellular to periplasm
   R-7-Hydroxy Warfarin Glucuronate [extracellular space] ⇌ R-7-Hydroxy Warfarin Glucuronate [periplasm]

937. Glucuronate transport in via proton symport R-7-Hydroxy Warfarin Glucuronate, periplasmatic
   R-7-Hydroxy Warfarin Glucuronate [periplasm] + H+ [periplasm] → R-7-Hydroxy Warfarin Glucuronate [cytosol] + H+ [cytosol]

938. beta-glucuronidase reaction product export R-7-Hydroxywarfarin, periplasmatic
   R-7-Hydroxywarfarin [cytosol] → R-7-Hydroxywarfarin [periplasm]

939. R-7-Hydroxywarfarin diffusion extracellular to periplasm
   R-7-Hydroxywarfarin [extracellular space] ⇌ R-7-Hydroxywarfarin [periplasm]

940. R-8-Hydroxywarfarin Glucuronate diffusion extracellular to periplasm
   R-8-Hydroxywarfarin Glucuronate [extracellular space] ⇌ R-8-Hydroxywarfarin Glucuronate [periplasm]

941. Glucuronate transport in via proton symport R-8-Hydroxywarfarin Glucuronate, periplasmatic
   R-8-Hydroxywarfarin Glucuronate [periplasm] + H+ [periplasm] → R-8-Hydroxywarfarin Glucuronate [cytosol] + H+ [cytosol]

942. beta-glucuronidase reaction product export R-8-Hydroxywarfarin, periplasmatic
   R-8-Hydroxywarfarin [cytosol] → R-8-Hydroxywarfarin [periplasm]

943. R-8-Hydroxywarfarin diffusion extracellular to periplasm
   R-8-Hydroxywarfarin [extracellular space] ⇌ R-8-Hydroxywarfarin [periplasm]

944. Salicin diffusion extracellular to periplasm
   Salicin [extracellular space] ⇌ Salicin [periplasm]

945. salicin transport via PEP:Pyr PTS, periplasmatic
   Phosphoenolpyruvate [cytosol] + Salicin [periplasm] → Pyruvate [cytosol] + Salicin 6-phosphate [cytosol]

946. D-glucitol diffusion extracellular to periplasm
   D-glucitol [extracellular space] ⇌ D-glucitol [periplasm]

947. D sorbitol transport via PEPPyr PTS, periplasmatic
   Phosphoenolpyruvate [cytosol] + D-glucitol [periplasm] → Pyruvate [cytosol] + D-Sorbitol 6-phosphate [cytosol]

948. beta-glucuronidase reaction product export Sb-611855 (Intermediate Of M3), periplasmatic
   Sb-611855 (Intermediate Of M3) [cytosol] → Sb-611855 (Intermediate Of M3) [periplasm]

949. Sb-611855 (Intermediate Of M3) diffusion extracellular to periplasm
   Sb-611855 (Intermediate Of M3) [extracellular space] ⇌ Sb-611855 (Intermediate Of M3) [periplasm]

950. beta-glucuronidase reaction product export Sb_Y (Intermediate Of M4), periplasmatic
   Sb_Y (Intermediate Of M4) [cytosol] → Sb_Y (Intermediate Of M4) [periplasm]

951. Sb_Y (Intermediate Of M4) diffusion extracellular to periplasm
   Sb_Y (Intermediate Of M4) [extracellular space] ⇌ Sb_Y (Intermediate Of M4) [periplasm]

952. SCH 488128 diffusion extracellular to periplasm
   SCH 488128 [extracellular space] ⇌ SCH 488128 [periplasm]

953. Glucuronate transport in via proton symport SCH 488128, periplasmatic
   H+ [periplasm] + SCH 488128 [periplasm] → H+ [cytosol] + SCH 488128 [cytosol]

954. SCH 57871 Glucuronide diffusion extracellular to periplasm
   SCH 57871 Glucuronide [extracellular space] ⇌ SCH 57871 Glucuronide [periplasm]

955. Glucuronate transport in via proton symport SCH 57871 Glucuronide, periplasmatic
   H+ [periplasm] + SCH 57871 Glucuronide [periplasm] → H+ [cytosol] + SCH 57871 Glucuronide [cytosol]

956. beta-glucuronidase reaction product export SCH 57871, periplasmatic
   SCH 57871 [cytosol] → SCH 57871 [periplasm]

957. SCH 57871 diffusion extracellular to periplasm
   SCH 57871 [extracellular space] ⇌ SCH 57871 [periplasm]

958. selenite diffusion extracellular to periplasm
   selenite [extracellular space] ⇌ selenite [periplasm]

959. selenate diffusion extracellular to periplasm
   selenate [extracellular space] ⇌ selenate [periplasm]

960. D-serine diffusion extracellular to periplasm
   D-serine [extracellular space] ⇌ D-serine [periplasm]

961. d_Serine transport via proton symport, periplasmatic
   H+ [periplasm] + D-serine [periplasm] ⇌ H+ [cytosol] + D-serine [cytosol]

962. L-serine diffusion extracellular to periplasm
   L-serine [extracellular space] ⇌ L-serine [periplasm]

963. Major Facilitator (Mfs) Tcdb:2.A.18.8.1, periplasmatic
   H+ [periplasm] + L-serine [periplasm] → H+ [cytosol] + L-serine [cytosol]

964. Major Facilitator (Mfs) Tcdb:2.A.1.44.1, periplasmatic
   L-serine [periplasm] ⇌ L-serine [cytosol]

965. Nw 1689 Acyl Glucuronide diffusion extracellular to periplasm
   Nw 1689 Acyl Glucuronide [extracellular space] ⇌ Nw 1689 Acyl Glucuronide [periplasm]

966. Glucuronate transport in via proton symport Nw 1689 Acyl Glucuronide, periplasmatic
   H+ [periplasm] + Nw 1689 Acyl Glucuronide [periplasm] → H+ [cytosol] + Nw 1689 Acyl Glucuronide [cytosol]

967. beta-glucuronidase reaction product export Nw 1689 (N-Dealkylated Safinamide), periplasmatic
   Nw 1689 (N-Dealkylated Safinamide) [cytosol] → Nw 1689 (N-Dealkylated Safinamide) [periplasm]

968. Nw 1689 (N-Dealkylated Safinamide) diffusion extracellular to periplasm
   Nw 1689 (N-Dealkylated Safinamide) [extracellular space] ⇌ Nw 1689 (N-Dealkylated Safinamide) [periplasm]

969. Sulfathiazole Glucuronide diffusion extracellular to periplasm
   Sulfathiazole Glucuronide [extracellular space] ⇌ Sulfathiazole Glucuronide [periplasm]

970. Glucuronate transport in via proton symport Sulfathiazole Glucuronide, periplasmatic
   H+ [periplasm] + Sulfathiazole Glucuronide [periplasm] → H+ [cytosol] + Sulfathiazole Glucuronide [cytosol]

971. beta-glucuronidase reaction product export Sulfathiazole, periplasmatic
   Sulfathiazole [cytosol] → Sulfathiazole [periplasm]

972. Sulfathiazole diffusion extracellular to periplasm
   Sulfathiazole [extracellular space] ⇌ Sulfathiazole [periplasm]

973. Siroheme diffusion extracellular to periplasm
   Siroheme [extracellular space] ⇌ Siroheme [periplasm]

974. Siroheme transport via ABC system, periplasmatic
   ATP [cytosol] + H2O [cytosol] + Siroheme [periplasm] → ADP [cytosol] + H+ [cytosol] + phosphate [cytosol] + Siroheme [cytosol]

975. simvastatin-acyl-glucuronide diffusion extracellular to periplasm
   simvastatin-acyl-glucuronide [extracellular space] ⇌ simvastatin-acyl-glucuronide [periplasm]

976. Glucuronate transport in via proton symport simvastatin-acyl-glucuronide, periplasmatic
   H+ [periplasm] + simvastatin-acyl-glucuronide [periplasm] → H+ [cytosol] + simvastatin-acyl-glucuronide [cytosol]

977. 2-Sulfamoylacetylphenol Glucuronide diffusion extracellular to periplasm
   2-Sulfamoylacetylphenol Glucuronide [extracellular space] ⇌ 2-Sulfamoylacetylphenol Glucuronide [periplasm]

978. Glucuronate transport in via proton symport 2-Sulfamoylacetylphenol Glucuronide, periplasmatic
   H+ [periplasm] + 2-Sulfamoylacetylphenol Glucuronide [periplasm] → H+ [cytosol] + 2-Sulfamoylacetylphenol Glucuronide [cytosol]

979. beta-glucuronidase reaction product export 2-Sulfamoylacetylphenol, periplasmatic
   2-Sulfamoylacetylphenol [cytosol] → 2-Sulfamoylacetylphenol [periplasm]

980. 2-Sulfamoylacetylphenol diffusion extracellular to periplasm
   2-Sulfamoylacetylphenol [extracellular space] ⇌ 2-Sulfamoylacetylphenol [periplasm]

981. beta-glucuronidase reaction product export simvastatin dihydroxy acid form, periplasmatic
   simvastatin dihydroxy acid form [cytosol] → simvastatin dihydroxy acid form [periplasm]

982. simvastatin dihydroxy acid form diffusion extracellular to periplasm
   simvastatin dihydroxy acid form [extracellular space] ⇌ simvastatin dihydroxy acid form [periplasm]

983. SN38 glucuronide diffusion extracellular to periplasm
   SN38 glucuronide [extracellular space] ⇌ SN38 glucuronide [periplasm]

984. Glucuronate transport in via proton symport SN38 glucuronide, periplasmatic
   H+ [periplasm] + SN38 glucuronide [periplasm] → H+ [cytosol] + SN38 glucuronide [cytosol]

985. beta-glucuronidase reaction product export SN-38 (active metabolite of irinotecan), periplasmatic
   SN-38 [cytosol] → SN-38 [periplasm]

986. SN-38 diffusion extracellular to periplasm
   SN-38 [extracellular space] ⇌ SN-38 [periplasm]

987. sulfate diffusion extracellular to periplasm
   sulfate [extracellular space] ⇌ sulfate [periplasm]

988. sulfate transport in via proton symport, periplasmatic
   H+ [periplasm] + sulfate [periplasm] ⇌ H+ [cytosol] + sulfate [cytosol]

989. sulfate transport via ABC system, periplasmatic, EC 3.6.3.25
   ATP [cytosol] + H2O [cytosol] + sulfate [periplasm] → ADP [cytosol] + H+ [cytosol] + phosphate [cytosol] + sulfate [cytosol]

990. Spermidine diffusion extracellular to periplasm
   Spermidine [extracellular space] ⇌ Spermidine [periplasm]

991. spermidine transport via ABC system, periplasmatic, EC 3.6.3.31
   ATP [cytosol] + H2O [cytosol] + Spermidine [periplasm] → ADP [cytosol] + H+ [cytosol] + phosphate [cytosol] + Spermidine [cytosol]

992. Sulfinpyrazone Glucuronide diffusion extracellular to periplasm
   Sulfinpyrazone Glucuronide [extracellular space] ⇌ Sulfinpyrazone Glucuronide [periplasm]

993. Glucuronate transport in via proton symport Sulfinpyrazone Glucuronide, periplasmatic
   H+ [periplasm] + Sulfinpyrazone Glucuronide [periplasm] → H+ [cytosol] + Sulfinpyrazone Glucuronide [cytosol]

994. Sulfinpyrazone Sulfone Glucuronide diffusion extracellular to periplasm
   Sulfinpyrazone Sulfone Glucuronide [extracellular space] ⇌ Sulfinpyrazone Sulfone Glucuronide [periplasm]

995. Glucuronate transport in via proton symport Sulfinpyrazone Sulfone Glucuronide, periplasmatic
   H+ [periplasm] + Sulfinpyrazone Sulfone Glucuronide [periplasm] → H+ [cytosol] + Sulfinpyrazone Sulfone Glucuronide [cytosol]

996. beta-glucuronidase reaction product export Sulfinpyrazone Sulfone, periplasmatic
   Sulfinpyrazone Sulfone [cytosol] → Sulfinpyrazone Sulfone [periplasm]

997. Sulfinpyrazone Sulfone diffusion extracellular to periplasm
   Sulfinpyrazone Sulfone [extracellular space] ⇌ Sulfinpyrazone Sulfone [periplasm]

998. beta-glucuronidase reaction product export Sulfinpyrazone, periplasmatic
   Sulfinpyrazone [cytosol] → Sulfinpyrazone [periplasm]

999. Sulfinpyrazone diffusion extracellular to periplasm
   Sulfinpyrazone [extracellular space] ⇌ Sulfinpyrazone [periplasm]

1000. Sitagliptin M3 (Ether Glucuronide Conjugate Of A Hydroxylated Derivative) diffusion extracellular to periplasm
   Sitagliptin M3 (Ether Glucuronide Conjugate Of A Hydroxylated Derivative) [extracellular space] ⇌ Sitagliptin M3 (Ether Glucuronide Conjugate Of A Hydroxylated Derivative) [periplasm]

1001. Glucuronate transport in via proton symport Sitagliptin M3 (Ether Glucuronide Conjugate Of A Hydroxylated Derivative), periplasm... <Preview truncated at 128 characters>
   H+ [periplasm] + Sitagliptin M3 (Ether Glucuronide Conjugate Of A Hydroxylated Derivative) [periplasm] → H+ [cytosol] + Sitagliptin M3 (Ether Glucuronide Conjugate Of A Hydroxylated Derivative) [cytosol]

1002. Sitagliptin M4 (N-Carbomyl Glucuronide Conjugate) diffusion extracellular to periplasm
   Sitagliptin M4 (N-Carbomyl Glucuronide Conjugate) [extracellular space] ⇌ Sitagliptin M4 (N-Carbomyl Glucuronide Conjugate) [periplasm]

1003. Glucuronate transport in via proton symport Sitagliptin M4 (N-Carbomyl Glucuronide Conjugate), periplasmatic
   H+ [periplasm] + Sitagliptin M4 (N-Carbomyl Glucuronide Conjugate) [periplasm] → H+ [cytosol] + Sitagliptin M4 (N-Carbomyl Glucuronide Conjugate) [cytosol]

1004. beta-glucuronidase reaction product export Sitagliptin, periplasmatic
   Sitagliptin [cytosol] → Sitagliptin [periplasm]

1005. Sitagliptin diffusion extracellular to periplasm
   Sitagliptin [extracellular space] ⇌ Sitagliptin [periplasm]

1006. Sucrose diffusion extracellular to periplasm
   Sucrose [extracellular space] ⇌ Sucrose [periplasm]

1007. sucrose transport via PEP:Pyr PTS, periplasmatic
   Phosphoenolpyruvate [cytosol] + Sucrose [periplasm] → Pyruvate [cytosol] + Sucrose 6-phosphate [cytosol]

1008. sulfoacetate diffusion extracellular to periplasm
   sulfoacetate [extracellular space] ⇌ sulfoacetate [periplasm]

1009. sulfoacetate transport via ABC system, periplasmatic
   ATP [cytosol] + H2O [cytosol] + sulfoacetate [periplasm] → ADP [cytosol] + H+ [cytosol] + phosphate [cytosol] + sulfoacetate [cytosol]

1010. S-4-Hydroxywarfarin Glucuronate diffusion extracellular to periplasm
   S-4-Hydroxywarfarin Glucuronate [extracellular space] ⇌ S-4-Hydroxywarfarin Glucuronate [periplasm]

1011. Glucuronate transport in via proton symport S-4-Hydroxywarfarin Glucuronate, periplasmatic
   S-4-Hydroxywarfarin Glucuronate [periplasm] + H+ [periplasm] → S-4-Hydroxywarfarin Glucuronate [cytosol] + H+ [cytosol]

1012. beta-glucuronidase reaction product export S-4-Hydroxywarfarin, periplasmatic
   S-4-Hydroxywarfarin [cytosol] → S-4-Hydroxywarfarin [periplasm]

1013. S-4-Hydroxywarfarin diffusion extracellular to periplasm
   S-4-Hydroxywarfarin [extracellular space] ⇌ S-4-Hydroxywarfarin [periplasm]

1014. S-6-Hydroxywarfarin Glucuronate diffusion extracellular to periplasm
   S-6-Hydroxywarfarin Glucuronate [extracellular space] ⇌ S-6-Hydroxywarfarin Glucuronate [periplasm]

1015. Glucuronate transport in via proton symport S-6-Hydroxywarfarin Glucuronate, periplasmatic
   S-6-Hydroxywarfarin Glucuronate [periplasm] + H+ [periplasm] → S-6-Hydroxywarfarin Glucuronate [cytosol] + H+ [cytosol]

1016. beta-glucuronidase reaction product export S-6-Hydroxywarfarin, periplasmatic
   S-6-Hydroxywarfarin [cytosol] → S-6-Hydroxywarfarin [periplasm]

1017. S-6-Hydroxywarfarin diffusion extracellular to periplasm
   S-6-Hydroxywarfarin [extracellular space] ⇌ S-6-Hydroxywarfarin [periplasm]

1018. D-Tagaturonate diffusion extracellular to periplasm
   D-Tagaturonate [extracellular space] ⇌ D-Tagaturonate [periplasm]

1019. D-Tagaturonate transport via ABC system, periplasmatic
   ATP [cytosol] + H2O [cytosol] + D-Tagaturonate [periplasm] → ADP [cytosol] + H+ [cytosol] + phosphate [cytosol] + D-Tagaturonate [cytosol]

1020. N-(2-Methyl-3-Chlorophenyl)-Anthranilic Acid diffusion extracellular to periplasm
   N-(2-Methyl-3-Chlorophenyl)-Anthranilic Acid [extracellular space] ⇌ N-(2-Methyl-3-Chlorophenyl)-Anthranilic Acid [periplasm]

1021. Glucuronate transport in via proton symport N-(2-Methyl-3-Chlorophenyl)-Anthranilic Acid, periplasmatic
   H+ [periplasm] + N-(2-Methyl-3-Chlorophenyl)-Anthranilic Acid [periplasm] → H+ [cytosol] + N-(2-Methyl-3-Chlorophenyl)-Anthranilic Acid [cytosol]

1022. Taurine diffusion extracellular to periplasm
   Taurine [extracellular space] ⇌ Taurine [periplasm]

1023. taurine transport via ABC system, periplasmatic, EC 3.6.3.36
   ATP [cytosol] + H2O [cytosol] + Taurine [periplasm] → ADP [cytosol] + H+ [cytosol] + phosphate [cytosol] + Taurine [cytosol]

1024. Troglitazone Glucuronide diffusion extracellular to periplasm
   Troglitazone Glucuronide [extracellular space] ⇌ Troglitazone Glucuronide [periplasm]

1025. Glucuronate transport in via proton symport Troglitazone Glucuronide, periplasmatic
   H+ [periplasm] + Troglitazone Glucuronide [periplasm] → H+ [cytosol] + Troglitazone Glucuronide [cytosol]

1026. beta-glucuronidase reaction product export Troglitazone, periplasmatic
   Troglitazone [cytosol] → Troglitazone [periplasm]

1027. Troglitazone diffusion extracellular to periplasm
   Troglitazone [extracellular space] ⇌ Troglitazone [periplasm]

1028. Tetrahydrofolate secretion, periplasmatic
   5,6,7,8-Tetrahydrofolate [cytosol] → 5,6,7,8-Tetrahydrofolate [periplasm]

1029. 5,6,7,8-Tetrahydrofolate diffusion extracellular to periplasm
   5,6,7,8-Tetrahydrofolate [extracellular space] ⇌ 5,6,7,8-Tetrahydrofolate [periplasm]

1030. Thiamin diffusion extracellular to periplasm
   Thiamin [extracellular space] ⇌ Thiamin [periplasm]

1031. thiamine transport via ABC system, periplasmatic
   ATP [cytosol] + H2O [cytosol] + Thiamin [periplasm] → ADP [cytosol] + H+ [cytosol] + phosphate [cytosol] + Thiamin [cytosol]

1032. Thiamine export via diffusion, periplasmatic
   Thiamin [cytosol] → Thiamin [periplasm]

1033. L-threonine diffusion extracellular to periplasm
   L-threonine [extracellular space] ⇌ L-threonine [periplasm]

1034. L-threonine reversible transport via proton symport, periplasmatic
   H+ [periplasm] + L-threonine [periplasm] ⇌ H+ [cytosol] + L-threonine [cytosol]

1035. beta-glucuronidase reaction product export thiomethyl-sulphoxide-conjugate-acetaminophen, periplasmatic
   thiomethyl-sulphoxide-conjugate-acetaminophen [cytosol] → thiomethyl-sulphoxide-conjugate-acetaminophen [periplasm]

1036. thiomethyl-sulphoxide-conjugate-acetaminophen diffusion extracellular to periplasm
   thiomethyl-sulphoxide-conjugate-acetaminophen [extracellular space] ⇌ thiomethyl-sulphoxide-conjugate-acetaminophen [periplasm]

1037. Thymidine diffusion extracellular to periplasm
   Thymidine [extracellular space] ⇌ Thymidine [periplasm]

1038. Thymidine Transport in via Proton Symport Reversible, periplasmatic
   H+ [periplasm] + Thymidine [periplasm] ⇌ H+ [cytosol] + Thymidine [cytosol]

1039. Thymidine Transport in via Sodium Symport, periplasmatic
   Sodium [periplasm] + Thymidine [periplasm] → Sodium [cytosol] + Thymidine [cytosol]

1040. beta-glucuronidase reaction product export Tolfenamic Acid 1A, periplasmatic
   Tolfenamic Acid 1A [cytosol] → Tolfenamic Acid 1A [periplasm]

1041. Tolfenamic Acid 1A diffusion extracellular to periplasm
   Tolfenamic Acid 1A [extracellular space] ⇌ Tolfenamic Acid 1A [periplasm]

1042. beta-glucuronidase reaction product export Tolfenamic Acid 1B, periplasmatic
   Tolfenamic Acid 1B [cytosol] → Tolfenamic Acid 1B [periplasm]

1043. Tolfenamic Acid 1B diffusion extracellular to periplasm
   Tolfenamic Acid 1B [extracellular space] ⇌ Tolfenamic Acid 1B [periplasm]

1044. beta-glucuronidase reaction product export Tolfenamic Acid 1X, periplasmatic
   Tolfenamic Acid 1X [cytosol] → Tolfenamic Acid 1X [periplasm]

1045. Tolfenamic Acid 1X diffusion extracellular to periplasm
   Tolfenamic Acid 1X [extracellular space] ⇌ Tolfenamic Acid 1X [periplasm]

1046. beta-glucuronidase reaction product export Tolfenamic Acid 2A, periplasmatic
   Tolfenamic Acid 2A [cytosol] → Tolfenamic Acid 2A [periplasm]

1047. Tolfenamic Acid 2A diffusion extracellular to periplasm
   Tolfenamic Acid 2A [extracellular space] ⇌ Tolfenamic Acid 2A [periplasm]

1048. beta-glucuronidase reaction product export Tolfenamic Acid 2, periplasmatic
   Tolfenamic Acid 2 [cytosol] → Tolfenamic Acid 2 [periplasm]

1049. Tolfenamic Acid 2 diffusion extracellular to periplasm
   Tolfenamic Acid 2 [extracellular space] ⇌ Tolfenamic Acid 2 [periplasm]

1050. beta-glucuronidase reaction product export Tolfenamic Acid 3, periplasmatic
   Tolfenamic Acid 3 [cytosol] → Tolfenamic Acid 3 [periplasm]

1051. Tolfenamic Acid 3 diffusion extracellular to periplasm
   Tolfenamic Acid 3 [extracellular space] ⇌ Tolfenamic Acid 3 [periplasm]

1052. beta-glucuronidase reaction product export Tolfenamic Acid 4, periplasmatic
   Tolfenamic Acid 4 [cytosol] → Tolfenamic Acid 4 [periplasm]

1053. Tolfenamic Acid 4 diffusion extracellular to periplasm
   Tolfenamic Acid 4 [extracellular space] ⇌ Tolfenamic Acid 4 [periplasm]

1054. N-(2-Hydroxymethyl-3-Chlorophenyl)-Anthranilic Acid  diffusion extracellular to periplasm
   N-(2-Hydroxymethyl-3-Chlorophenyl)-Anthranilic Acid [extracellular space] ⇌ N-(2-Hydroxymethyl-3-Chlorophenyl)-Anthranilic Acid [periplasm]

1055. Glucuronate transport in via proton symport N-(2-Hydroxymethyl-3-Chlorophenyl)-Anthranilic Acid, periplasmatic
   H+ [periplasm] + N-(2-Hydroxymethyl-3-Chlorophenyl)-Anthranilic Acid [periplasm] → H+ [cytosol] + N-(2-Hydroxymethyl-3-Chlorophenyl)-Anthranilic Acid [cytosol]

1056. N-(2-Hydroxymethyl-3-Chloro-4-Hydroxyphenyl)-Anthranilic Acid  diffusion extracellular to periplasm
   N-(2-Hydroxymethyl-3-Chloro-4-Hydroxyphenyl)-Anthranilic Acid [extracellular space] ⇌ N-(2-Hydroxymethyl-3-Chloro-4-Hydroxyphenyl)-Anthranilic Acid [periplasm]

1057. Glucuronate transport in via proton symport N-(2-Hydroxymethyl-3-Chloro-4-Hydroxyphenyl)-Anthranilic Acid, periplasmatic
   H+ [periplasm] + N-(2-Hydroxymethyl-3-Chloro-4-Hydroxyphenyl)-Anthranilic Acid [periplasm] → H+ [cytosol] + N-(2-Hydroxymethyl-3-Chloro-4-Hydroxyphenyl)-Anthranilic Acid [cytosol]

1058. N-(2-Formyl-3-Chlorophenyl) Anthranilic Acid  diffusion extracellular to periplasm
   N-(2-Formyl-3-Chlorophenyl) Anthranilic Acid [extracellular space] ⇌ N-(2-Formyl-3-Chlorophenyl) Anthranilic Acid [periplasm]

1059. Glucuronate transport in via proton symport N-(2-Formyl-3-Chlorophenyl) Anthranilic Acid, periplasmatic
   H+ [periplasm] + N-(2-Formyl-3-Chlorophenyl) Anthranilic Acid [periplasm] → H+ [cytosol] + N-(2-Formyl-3-Chlorophenyl) Anthranilic Acid [cytosol]

1060. Tolfenamic Acid M4A diffusion extracellular to periplasm
   Tolfenamic Acid M4A [extracellular space] ⇌ Tolfenamic Acid M4A [periplasm]

1061. Glucuronate transport in via proton symport Tolfenamic Acid M4A, periplasmatic
   H+ [periplasm] + Tolfenamic Acid M4A [periplasm] → H+ [cytosol] + Tolfenamic Acid M4A [cytosol]

1062. N-(2-Methyl-3- Chloro-4-Hydroxyphenyl)-Anthranilic Acid  diffusion extracellular to periplasm
   N-(2-Methyl-3- Chloro-4-Hydroxyphenyl)-Anthranilic Acid [extracellular space] ⇌ N-(2-Methyl-3- Chloro-4-Hydroxyphenyl)-Anthranilic Acid [periplasm]

1063. Glucuronate transport in via proton symport N-(2-Methyl-3- Chloro-4-Hydroxyphenyl)-Anthranilic Acid, periplasmatic
   H+ [periplasm] + N-(2-Methyl-3- Chloro-4-Hydroxyphenyl)-Anthranilic Acid [periplasm] → H+ [cytosol] + N-(2-Methyl-3- Chloro-4-Hydroxyphenyl)-Anthranilic Acid [cytosol]

1064. Tolfenamic Acid M5A diffusion extracellular to periplasm
   Tolfenamic Acid M5A [extracellular space] ⇌ Tolfenamic Acid M5A [periplasm]

1065. Glucuronate transport in via proton symport Tolfenamic Acid M5A, periplasmatic
   H+ [periplasm] + Tolfenamic Acid M5A [periplasm] → H+ [cytosol] + Tolfenamic Acid M5A [cytosol]

1066. Tolfenamic Acid M5B diffusion extracellular to periplasm
   Tolfenamic Acid M5B [extracellular space] ⇌ Tolfenamic Acid M5B [periplasm]

1067. Glucuronate transport in via proton symport Tolfenamic Acid M5B, periplasmatic
   H+ [periplasm] + Tolfenamic Acid M5B [periplasm] → H+ [cytosol] + Tolfenamic Acid M5B [cytosol]

1068. N-(2-Methyl-3-Chloro-5-Hydroxyphenyl)-Anthranilic Acid  diffusion extracellular to periplasm
   N-(2-Methyl-3-Chloro-5-Hydroxyphenyl)-Anthranilic Acid [extracellular space] ⇌ N-(2-Methyl-3-Chloro-5-Hydroxyphenyl)-Anthranilic Acid [periplasm]

1069. Glucuronate transport in via proton symport N-(2-Methyl-3-Chloro-5-Hydroxyphenyl)-Anthranilic Acid, periplasmatic
   H+ [periplasm] + N-(2-Methyl-3-Chloro-5-Hydroxyphenyl)-Anthranilic Acid [periplasm] → H+ [cytosol] + N-(2-Methyl-3-Chloro-5-Hydroxyphenyl)-Anthranilic Acid [cytosol]

1070. beta-glucuronidase reaction product export N-(2-Methyl-3-Chloro-5-Hydroxyphenyl)-Anthranilic Acid, periplasmatic
   N-(2-Methyl-3-Chloro-5-Hydroxyphenyl)-Anthranilic Acid [cytosol] → N-(2-Methyl-3-Chloro-5-Hydroxyphenyl)-Anthranilic Acid [periplasm]

1071. N-(2-Carboxy-3-Chlorophenyl)-Anthranilic Acid  diffusion extracellular to periplasm
   N-(2-Carboxy-3-Chlorophenyl)-Anthranilic Acid [extracellular space] ⇌ N-(2-Carboxy-3-Chlorophenyl)-Anthranilic Acid [periplasm]

1072. Glucuronate transport in via proton symport N-(2-Carboxy-3-Chlorophenyl)-Anthranilic Acid, periplasmatic
   H+ [periplasm] + N-(2-Carboxy-3-Chlorophenyl)-Anthranilic Acid [periplasm] → H+ [cytosol] + N-(2-Carboxy-3-Chlorophenyl)-Anthranilic Acid [cytosol]

1073. N-(2-Methyl-3-Chloro-4-Metoxyphenyl)-Anthranilic Acid  diffusion extracellular to periplasm
   N-(2-Methyl-3-Chloro-4-Metoxyphenyl)-Anthranilic Acid [extracellular space] ⇌ N-(2-Methyl-3-Chloro-4-Metoxyphenyl)-Anthranilic Acid [periplasm]

1074. Glucuronate transport in via proton symport N-(2-Methyl-3-Chloro-4-Metoxyphenyl)-Anthranilic Acid, periplasmatic
   H+ [periplasm] + N-(2-Methyl-3-Chloro-4-Metoxyphenyl)-Anthranilic Acid [periplasm] → H+ [cytosol] + N-(2-Methyl-3-Chloro-4-Metoxyphenyl)-Anthranilic Acid [cytosol]

1075. beta-glucuronidase reaction product export Tolfenamic Acid, periplasmatic
   Tolfenamic Acid [cytosol] → Tolfenamic Acid [periplasm]

1076. Tolfenamic Acid diffusion extracellular to periplasm
   Tolfenamic Acid [extracellular space] ⇌ Tolfenamic Acid [periplasm]

1077. Telmisartan Glucuronide diffusion extracellular to periplasm
   Telmisartan Glucuronide [extracellular space] ⇌ Telmisartan Glucuronide [periplasm]

1078. Glucuronate transport in via proton symport Telmisartan Glucuronide, periplasmatic
   H+ [periplasm] + Telmisartan Glucuronide [periplasm] → H+ [cytosol] + Telmisartan Glucuronide [cytosol]

1079. beta-glucuronidase reaction product export Telmisartan, periplasmatic
   Telmisartan [cytosol] → Telmisartan [periplasm]

1080. Telmisartan diffusion extracellular to periplasm
   Telmisartan [extracellular space] ⇌ Telmisartan [periplasm]

1081. beta-glucuronidase reaction product export thiomethyl-conjugate-acetaminophen, periplasmatic
   thiomethyl-conjugate-acetaminophen [cytosol] → thiomethyl-conjugate-acetaminophen [periplasm]

1082. thiomethyl-conjugate-acetaminophen diffusion extracellular to periplasm
   thiomethyl-conjugate-acetaminophen [extracellular space] ⇌ thiomethyl-conjugate-acetaminophen [periplasm]

1083. Trimethylamine N-oxide diffusion extracellular to periplasm
   Trimethylamine N-oxide [extracellular space] ⇌ Trimethylamine N-oxide [periplasm]

1084. trimethylamine diffusion extracellular to periplasm
   trimethylamine [extracellular space] ⇌ trimethylamine [periplasm]

1085. Tolcapone N-Acetyl Amino Glucuronide diffusion extracellular to periplasm
   Tolcapone N-Acetyl Amino Glucuronide [extracellular space] ⇌ Tolcapone N-Acetyl Amino Glucuronide [periplasm]

1086. Glucuronate transport in via proton symport Tolcapone N-Acetyl Amino Glucuronide, periplasmatic
   H+ [periplasm] + Tolcapone N-Acetyl Amino Glucuronide [periplasm] → H+ [cytosol] + Tolcapone N-Acetyl Amino Glucuronide [cytosol]

1087. beta-glucuronidase reaction product export Tolcapone N-Acetyl Amino Metabolite, periplasmatic
   Tolcapone N-Acetyl Amino Metabolite [cytosol] → Tolcapone N-Acetyl Amino Metabolite [periplasm]

1088. Tolcapone N-Acetyl Amino Metabolite diffusion extracellular to periplasm
   Tolcapone N-Acetyl Amino Metabolite [extracellular space] ⇌ Tolcapone N-Acetyl Amino Metabolite [periplasm]

1089. Tolcapone Amine Glucuronide diffusion extracellular to periplasm
   Tolcapone Amine Glucuronide [extracellular space] ⇌ Tolcapone Amine Glucuronide [periplasm]

1090. Glucuronate transport in via proton symport Tolcapone Amine Glucuronide, periplasmatic
   H+ [periplasm] + Tolcapone Amine Glucuronide [periplasm] → H+ [cytosol] + Tolcapone Amine Glucuronide [cytosol]

1091. beta-glucuronidase reaction product export Tolcapone Amine Derivative, periplasmatic
   Tolcapone Amine Derivative [cytosol] → Tolcapone Amine Derivative [periplasm]

1092. Tolcapone Amine Derivative diffusion extracellular to periplasm
   Tolcapone Amine Derivative [extracellular space] ⇌ Tolcapone Amine Derivative [periplasm]

1093. Tolcapone 3-Beta-D-Glucuronide diffusion extracellular to periplasm
   Tolcapone 3-Beta-D-Glucuronide [extracellular space] ⇌ Tolcapone 3-Beta-D-Glucuronide [periplasm]

1094. Glucuronate transport in via proton symport Tolcapone 3-Beta-D-Glucuronide, periplasmatic
   H+ [periplasm] + Tolcapone 3-Beta-D-Glucuronide [periplasm] → H+ [cytosol] + Tolcapone 3-Beta-D-Glucuronide [cytosol]

1095. beta-glucuronidase reaction product export Tolcapone?Ñ?è, periplasmatic
   Tolcapone [cytosol] → Tolcapone [periplasm]

1096. Tolcapone?Ñ?è diffusion extracellular to periplasm
   Tolcapone [extracellular space] ⇌ Tolcapone [periplasm]

1097. beta-glucuronidase reaction product export Tempol Hydroxylamine, periplasmatic
   Tempol Hydroxylamine [cytosol] → Tempol Hydroxylamine [periplasm]

1098. Tempol Hydroxylamine diffusion extracellular to periplasm
   Tempol Hydroxylamine [extracellular space] ⇌ Tempol Hydroxylamine [periplasm]

1099. Tempol 1-O-Glucuronide And 4-O-Glucoside diffusion extracellular to periplasm
   Tempol 1-O-Glucuronide And 4-O-Glucoside [extracellular space] ⇌ Tempol 1-O-Glucuronide And 4-O-Glucoside [periplasm]

1100. Glucuronate transport in via proton symport Tempol 1-O-Glucuronide And 4-O-Glucoside, periplasmatic
   H+ [periplasm] + Tempol 1-O-Glucuronide And 4-O-Glucoside [periplasm] → H+ [cytosol] + Tempol 1-O-Glucuronide And 4-O-Glucoside [cytosol]

1101. Tempol 4-O-Glucuronide diffusion extracellular to periplasm
   Tempol 4-O-Glucuronide [extracellular space] ⇌ Tempol 4-O-Glucuronide [periplasm]

1102. Glucuronate transport in via proton symport Tempol 4-O-Glucuronide, periplasmatic
   H+ [periplasm] + Tempol 4-O-Glucuronide [periplasm] → H+ [cytosol] + Tempol 4-O-Glucuronide [cytosol]

1103. beta-glucuronidase reaction product export Tempol 4-O-Glucoside, periplasmatic
   Tempol 4-O-Glucoside [cytosol] → Tempol 4-O-Glucoside [periplasm]

1104. Tempol 4-O-Glucoside diffusion extracellular to periplasm
   Tempol 4-O-Glucoside [extracellular space] ⇌ Tempol 4-O-Glucoside [periplasm]

1105. Trehalose diffusion extracellular to periplasm
   Trehalose [extracellular space] ⇌ Trehalose [periplasm]

1106. trehalose transport via PEP:Pyr PTS, periplasmatic, EC 2.7.1.69
   Phosphoenolpyruvate [cytosol] + Trehalose [periplasm] → Pyruvate [cytosol] + alpha,alpha-Trehalose 6-phosphate [cytosol]

1107. L-tryptophan diffusion extracellular to periplasm
   L-tryptophan [extracellular space] ⇌ L-tryptophan [periplasm]

1108. L-tryptophan reversible transport via proton symport, periplasmatic
   H+ [periplasm] + L-tryptophan [periplasm] ⇌ H+ [cytosol] + L-tryptophan [cytosol]

1109. thiomethyl-sulphoxide-acetaminophen-glucuronide diffusion extracellular to periplasm
   thiomethyl-sulphoxide-acetaminophen-glucuronide [extracellular space] ⇌ thiomethyl-sulphoxide-acetaminophen-glucuronide [periplasm]

1110. Glucuronate transport in via proton symport thiomethyl-sulphoxide-acetaminophen-glucuronide, periplasmatic
   H+ [periplasm] + thiomethyl-sulphoxide-acetaminophen-glucuronide [periplasm] → H+ [cytosol] + thiomethyl-sulphoxide-acetaminophen-glucuronide [cytosol]

1111. thiosulfate(2-) diffusion extracellular to periplasm
   thiosulfate(2-) [extracellular space] ⇌ thiosulfate(2-) [periplasm]

1112. thiosulfate transport via ABC system, periplasmatic, EC 3.6.3.25
   ATP [cytosol] + H2O [cytosol] + thiosulfate(2-) [periplasm] → ADP [cytosol] + H+ [cytosol] + phosphate [cytosol] + thiosulfate(2-) [cytosol]

1113. tetradecanoate (n-C14:0) diffusion extracellular to periplasm
   tetradecanoate (n-C14:0) [extracellular space] ⇌ tetradecanoate (n-C14:0) [periplasm]

1114. Tetradecanoate transport via proton symport, periplasmatic
   H+ [periplasm] + tetradecanoate (n-C14:0) [periplasm] → H+ [cytosol] + tetradecanoate (n-C14:0) [cytosol]

1115. L-tyrosine diffusion extracellular to periplasm
   L-tyrosine [extracellular space] ⇌ L-tyrosine [periplasm]

1116. L-tyrosine reversible transport via proton symport, periplasmatic
   H+ [periplasm] + L-tyrosine [periplasm] ⇌ H+ [cytosol] + L-tyrosine [cytosol]

1117. uracil diffusion extracellular to periplasm
   uracil [extracellular space] ⇌ uracil [periplasm]

1118. uracil transport in via proton symport, periplasmatic
   H+ [periplasm] + uracil [periplasm] → H+ [cytosol] + uracil [cytosol]

1119. Uridine diffusion extracellular to periplasm
   Uridine [extracellular space] ⇌ Uridine [periplasm]

1120. Uridine Transport in via Proton Symport Reversible, periplasmatic
   H+ [periplasm] + Uridine [periplasm] ⇌ H+ [cytosol] + Uridine [cytosol]

1121. Uridine Transport in via Sodium Symport, periplasmatic
   Sodium [periplasm] + Uridine [periplasm] → Sodium [cytosol] + Uridine [cytosol]

1122. L-valine diffusion extracellular to periplasm
   L-valine [extracellular space] ⇌ L-valine [periplasm]

1123. L-valine transport via ABC system, periplasmatic
   ATP [cytosol] + H2O [cytosol] + L-valine [periplasm] → ADP [cytosol] + H+ [cytosol] + phosphate [cytosol] + L-valine [cytosol]

1124. L-valine reversible transport via proton symport, periplasmatic
   H+ [periplasm] + L-valine [periplasm] ⇌ H+ [cytosol] + L-valine [cytosol]

1125. L-Valine Transport in via Sodium Symport, periplasmatic
   Sodium [periplasm] + L-valine [periplasm] → Sodium [cytosol] + L-valine [cytosol]

1126. Xanthine diffusion extracellular to periplasm
   Xanthine [extracellular space] ⇌ Xanthine [periplasm]

1127. xanthine transport in via proton symport, periplasmatic
   H+ [periplasm] + Xanthine [periplasm] → H+ [cytosol] + Xanthine [cytosol]

1128. aldehydo-D-xylose diffusion extracellular to periplasm
   aldehydo-D-xylose [extracellular space] ⇌ aldehydo-D-xylose [periplasm]

1129. D-xylose transport via ABC system, periplasmatic
   ATP [cytosol] + H2O [cytosol] + aldehydo-D-xylose [periplasm] → ADP [cytosol] + H+ [cytosol] + phosphate [cytosol] + aldehydo-D-xylose [cytosol]

1130. D-Xylose Reversible Transport, periplasmatic
   aldehydo-D-xylose [periplasm] ⇌ aldehydo-D-xylose [cytosol]

1131. Zinc diffusion extracellular to periplasm
   Zinc [extracellular space] ⇌ Zinc [periplasm]

1132. zinc transport via ABC system, periplasmatic, EC 3.6.3.5
   ATP [cytosol] + H2O [cytosol] + Zinc [periplasm] → ADP [cytosol] + H+ [cytosol] + phosphate [cytosol] + Zinc [cytosol]